One subsystem of AGORA 1.03 Lactobacillus acidophilus ATCC 4796, a genome-scale metabolic model of Lactobacillus acidophilus ATCC 4796: 11 reactions and 12 genes.

1. adenylsuccinate lyase, EC 4.3.2.2
   N6-(1,2-Dicarboxyethyl)-AMP <-> AMP + Fumarate  (cytosol)
   Genes: 525306.3.peg.1667

2. adenylosuccinate lyase, EC 4.3.2.2
   (S)-2-[5-Amino-1-(5-phospho-D-ribosyl)imidazole-4-carboxamido]succinate <-> 5-Amino-1-(5-Phospho-D-ribosyl)imidazole-4-carboxamide + Fumarate  (cytosol)
   Genes: 525306.3.peg.1667

3. Phosphoribosylaminoimidazolecarboxamide Formyltransferase, EC 2.1.2.3
   10-Formyltetrahydrofolate + 5-Amino-1-(5-Phospho-D-ribosyl)imidazole-4-carboxamide <-> 5-Formamido-1-(5-phospho-D-ribosyl)imidazole-4-carboxamide + 5,6,7,8-Tetrahydrofolate  (cytosol)
   Genes: 525306.3.peg.79

4. IMP Cyclohydrolase, EC 2.1.2.3, 3.5.4.10
   H2O + IMP <-> 5-Formamido-1-(5-phospho-D-ribosyl)imidazole-4-carboxamide  (cytosol)
   Genes: 525306.3.peg.79

5. Glutamine Phosphoribosyldiphosphate Amidotransferase, EC 2.4.2.14
   L-glutamine + H2O + 5-Phospho-alpha-D-ribose 1-diphosphate -> L-glutamate(1-) + Diphosphate + 5-Phospho-beta-D-ribosylamine  (cytosol)
   Genes: 525306.3.peg.83

6. phosphoribosylglycinamide synthetase
   ATP + Glycine + 5-Phospho-beta-D-ribosylamine -> ADP + N1-(5-Phospho-D-ribosyl)glycinamide + H+ + phosphate  (cytosol)
   Genes: 525306.3.peg.78 or 525306.3.peg.91

7. phosphoribosylglycinamide formyltransferase, irreversible
   10-Formyltetrahydrofolate + N1-(5-Phospho-D-ribosyl)glycinamide -> N2-Formyl-N1-(5-phospho-D-ribosyl)glycinamide + H+ + 5,6,7,8-Tetrahydrofolate  (cytosol)
   Genes: 525306.3.peg.80

8. Phosphoribosylformylglycinamidine Synthase, EC 6.3.5.3
   ATP + N2-Formyl-N1-(5-phospho-D-ribosyl)glycinamide + L-glutamine + H2O -> ADP + 2-(Formamido)-N1-(5-phospho-D-ribosyl)acetamidine + L-glutamate(1-) + H+ + phosphate  (cytosol)
   Genes: 525306.3.peg.84

9. phosphoribosylaminoimidazole synthase, EC 6.3.3.1
   ATP + 2-(Formamido)-N1-(5-phospho-D-ribosyl)acetamidine -> ADP + 5-amino-1-(5-phospho-D-ribosyl)imidazole + 2 H+ + phosphate  (cytosol)
   Genes: 525306.3.peg.82

10. Phosphoribosylaminoimidazole carboxylase
   5-amino-1-(5-phospho-D-ribosyl)imidazole + ATP + Bicarbonate -> 5-amino-1-(5-phospho-D-ribosyl)imidazole-4-carboxylate + ADP + H+ + phosphate  (cytosol)
   Genes: (525306.3.peg.85 or 525306.3.peg.89) and 525306.3.peg.88

11. phosphoribosylaminoimidazolesuccinocarboxamide synthase, EC 6.3.2.6
   5-amino-1-(5-phospho-D-ribosyl)imidazole-4-carboxylate + L-aspartate(1-) + ATP -> (S)-2-[5-Amino-1-(5-phospho-D-ribosyl)imidazole-4-carboxamido]succinate + ADP + H+ + phosphate  (cytosol)
   Genes: 525306.3.peg.87

Subsystem: Purine synthesis